Pathway: 2-Oxocarboxylic acid metabolism - Vibrio neocaledonicus
KEGG pathway vnl01210
Organism: Vibrio neocaledonicus (Prokaryotes > Bacteria > other Gammaproteobacteria > Vibrio)
Derived from the reference map by orthology, which does not show that the pathway is active here.
Only part of this genome's gene assignments is listed here.
Class: Pathway map

Valine/isoleucine biosynthesis, pyruvate => valine / 2-oxobutanoate => isoleucine (module M00019, complete in this genome)
1) Pyruvate => (S)-2-Acetolactate. (S)-2-Acetolactate + CO2 <=> 2 Pyruvate (R00226, EC 2.2.1.6). Catalysed by acetolactate synthase I/II/III large subunit: D3H41_01755, D3H41_16615, alsS (D3H41_19605); acetolactate synthase I/III small subunit: D3H41_01760; acetolactate synthase II small subunit: D3H41_16620.
2) (S)-2-Acetolactate <=> 3-Hydroxy-3-methyl-2-oxobutanoic acid (R05071, EC 1.1.1.86). Catalysed by ketol-acid reductoisomerase: D3H41_00150.
3) 3-Hydroxy-3-methyl-2-oxobutanoic acid => (R)-2,3-Dihydroxy-3-methylbutanoate. (R)-2,3-Dihydroxy-3-methylbutanoate + NADP+ <=> 3-Hydroxy-3-methyl-2-oxobutanoic acid + NADPH + H+ (R04440, EC 1.1.1.86). Catalysed by ketol-acid reductoisomerase: D3H41_00150.
Alternative to steps 2-3: (S)-2-Acetolactate => (R)-2,3-Dihydroxy-3-methylbutanoate. (R)-2,3-Dihydroxy-3-methylbutanoate + NADP+ <=> (S)-2-Acetolactate + NADPH + H+ (R04439, EC 1.1.1.86). Catalysed by ketol-acid reductoisomerase: D3H41_00150.
4) (R)-2,3-Dihydroxy-3-methylbutanoate => 3-Methyl-2-oxobutanoic acid. (R)-2,3-Dihydroxy-3-methylbutanoate <=> 3-Methyl-2-oxobutanoic acid + H2O (R04441, EC 4.2.1.9). Catalysed by dihydroxy-acid dehydratase: D3H41_16630.
5) 3-Methyl-2-oxobutanoic acid <=> L-Valine. L-Valine + 2-Oxoglutarate <=> 3-Methyl-2-oxobutanoic acid + L-Glutamate (R01214, EC 2.6.1.42). Catalysed by branched-chain amino acid aminotransferase: ilvE (D3H41_16625).
6) New starting compound: 2-Oxobutanoate => (S)-2-Aceto-2-hydroxybutanoate. Pyruvate + 2-Oxobutanoate <=> (S)-2-Aceto-2-hydroxybutanoate + CO2 (R08648, EC 2.2.1.6). Catalysed by acetolactate synthase I/II/III large subunit: D3H41_01755, D3H41_16615, alsS; acetolactate synthase I/III small subunit: D3H41_01760; acetolactate synthase II small subunit: D3H41_16620.
7) (S)-2-Aceto-2-hydroxybutanoate <=> (R)-3-Hydroxy-3-methyl-2-oxopentanoate (R05069, EC 1.1.1.86). Catalysed by ketol-acid reductoisomerase: D3H41_00150.
8) (R)-3-Hydroxy-3-methyl-2-oxopentanoate => (R)-2,3-Dihydroxy-3-methylpentanoate. (R)-2,3-Dihydroxy-3-methylpentanoate + NADP+ <=> (R)-3-Hydroxy-3-methyl-2-oxopentanoate + NADPH + H+ (R05068, EC 1.1.1.86). Catalysed by ketol-acid reductoisomerase: D3H41_00150.
9) (R)-2,3-Dihydroxy-3-methylpentanoate => (S)-3-Methyl-2-oxopentanoic acid. (R)-2,3-Dihydroxy-3-methylpentanoate <=> (S)-3-Methyl-2-oxopentanoic acid + H2O (R05070, EC 4.2.1.9). Catalysed by dihydroxy-acid dehydratase: D3H41_16630.
10) (S)-3-Methyl-2-oxopentanoic acid <=> L-Isoleucine. L-Isoleucine + 2-Oxoglutarate <=> (S)-3-Methyl-2-oxopentanoic acid + L-Glutamate (R02199, EC 2.6.1.42). Catalysed by branched-chain amino acid aminotransferase: ilvE.

Citrate cycle, first carbon oxidation, oxaloacetate => 2-oxoglutarate (module M00010, complete in this genome)
1) Oxaloacetate + Acetyl-CoA => Citrate. Citrate + CoA <=> Acetyl-CoA + H2O + Oxaloacetate (R00351, EC 2.3.3.1, 2.3.3.5). Catalysed by citrate synthase: D3H41_04300; 2-methylcitrate synthase: D3H41_08650.
2) Citrate => Isocitrate. Citrate <=> cis-Aconitate + H2O (R01325, EC 4.2.1.3). Catalysed by aconitate hydratase 2 / 2-methylisocitrate dehydratase: acnB (D3H41_13485). Then: Isocitrate <=> cis-Aconitate + H2O (R01900, EC 4.2.1.3). Catalysed by aconitate hydratase 2 / 2-methylisocitrate dehydratase: acnB. Alternatively: Citrate <=> Isocitrate (R01324, EC 4.2.1.3). Catalysed by aconitate hydratase 2 / 2-methylisocitrate dehydratase: acnB.
3) Isocitrate => 2-Oxoglutarate. Isocitrate + NADP+ <=> Oxalosuccinate + NADPH + H+ (R01899, EC 1.1.1.42). Catalysed by isocitrate dehydrogenase: D3H41_05145. Then: Oxalosuccinate <=> 2-Oxoglutarate + CO2 (R00268, EC 1.1.1.42). Catalysed by isocitrate dehydrogenase: D3H41_05145. Alternatively: Isocitrate + NADP+ <=> 2-Oxoglutarate + CO2 + NADPH + H+ (R00267, EC 1.1.1.42). Catalysed by isocitrate dehydrogenase: D3H41_05145.

Ornithine biosynthesis, glutamate => ornithine (module M00028, complete in this genome)
1) L-Glutamate => N-Acetyl-L-glutamate. Acetyl-CoA + L-Glutamate <=> CoA + N-Acetyl-L-glutamate (R00259, EC 2.3.1.1). Catalysed by argininosuccinate lyase / amino-acid N-acetyltransferase: D3H41_14985; amino-acid N-acetyltransferase: D3H41_12900.
2) N-Acetyl-L-glutamate => N-Acetyl-L-glutamate 5-phosphate. ATP + N-Acetyl-L-glutamate <=> ADP + N-Acetyl-L-glutamate 5-phosphate (R02649, EC 2.7.2.8). Catalysed by acetylglutamate kinase: argB (D3H41_14995).
3) N-Acetyl-L-glutamate 5-phosphate => N-Acetyl-L-glutamate 5-semialdehyde. N-Acetyl-L-glutamate 5-semialdehyde + Orthophosphate + NADP+ <=> N-Acetyl-L-glutamate 5-phosphate + NADPH + H+ (R03443, EC 1.2.1.38). Catalysed by N-acetyl-gamma-glutamyl-phosphate reductase: D3H41_15000.
4) N-Acetyl-L-glutamate 5-semialdehyde => N-Acetylornithine. N-Acetylornithine + 2-Oxoglutarate <=> N-Acetyl-L-glutamate 5-semialdehyde + L-Glutamate (R02283, EC 2.6.1.11). Catalysed by acetylornithine/N-succinyldiaminopimelate aminotransferase: D3H41_15185.
5) N-Acetylornithine => L-Ornithine. N-Acetylornithine + H2O <=> Acetate + L-Ornithine (R00669, EC 3.5.1.16). Catalysed by acetylornithine deacetylase: D3H41_15005.

Leucine biosynthesis, 2-oxoisovalerate => 2-oxoisocaproate (module M00432, complete in this genome)
1) 3-Methyl-2-oxobutanoic acid + Acetyl-CoA => alpha-Isopropylmalate. alpha-Isopropylmalate + CoA <=> Acetyl-CoA + 3-Methyl-2-oxobutanoic acid + H2O (R01213, EC 2.3.3.13). Catalysed by 2-isopropylmalate synthase: D3H41_01720.
2) alpha-Isopropylmalate => (2R,3S)-3-Isopropylmalate. alpha-Isopropylmalate <=> 2-Isopropylmaleate + H2O (R03968, EC 4.2.1.33). Catalysed by 3-isopropylmalate/(R)-2-methylmalate dehydratase large subunit: leuC (D3H41_01710); 3-isopropylmalate/(R)-2-methylmalate dehydratase small subunit: leuD (D3H41_01705). Then: (2R,3S)-3-Isopropylmalate <=> 2-Isopropylmaleate + H2O (R04001, EC 4.2.1.33). Catalysed by 3-isopropylmalate/(R)-2-methylmalate dehydratase large subunit: leuC; 3-isopropylmalate/(R)-2-methylmalate dehydratase small subunit: leuD.
3) (2R,3S)-3-Isopropylmalate => 4-Methyl-2-oxopentanoate. (2R,3S)-3-Isopropylmalate + NAD+ <=> (2S)-2-Isopropyl-3-oxosuccinate + NADH + H+ (R04426, EC 1.1.1.85). Catalysed by 3-isopropylmalate dehydrogenase: leuB (D3H41_01715). Then: 4-Methyl-2-oxopentanoate + CO2 <=> (2S)-2-Isopropyl-3-oxosuccinate (R01652). Non-enzymatic.

Ectoine biosynthesis, aspartate => ectoine (module M00033, complete in this genome)
1) L-Aspartate => 4-Phospho-L-aspartate. ATP + L-Aspartate <=> ADP + 4-Phospho-L-aspartate (R00480, EC 2.7.2.4). Catalysed by aspartate kinase: D3H41_07005, D3H41_13785, lysC (D3H41_14750).
2) 4-Phospho-L-aspartate => L-Aspartate 4-semialdehyde. L-Aspartate 4-semialdehyde + Orthophosphate + NADP+ <=> 4-Phospho-L-aspartate + NADPH + H+ (R02291, EC 1.2.1.11). Catalysed by aspartate-semialdehyde dehydrogenase: asd (D3H41_11675), D3H41_11935.
3) L-Aspartate 4-semialdehyde => L-2,4-Diaminobutanoate. L-Glutamate + L-Aspartate 4-semialdehyde <=> 2-Oxoglutarate + L-2,4-Diaminobutanoate (R06977, EC 2.6.1.76). Catalysed by diaminobutyrate-2-oxoglutarate transaminase: ectB (D3H41_06995), D3H41_10625.
4) L-2,4-Diaminobutanoate => N(gamma)-Acetyldiaminobutyrate. L-2,4-Diaminobutanoate + Acetyl-CoA <=> N(gamma)-Acetyldiaminobutyrate + CoA (R06978, EC 2.3.1.178). Catalysed by L-2,4-diaminobutyric acid acetyltransferase: ectA (D3H41_06990).
5) N(gamma)-Acetyldiaminobutyrate => Ectoine. N(gamma)-Acetyldiaminobutyrate <=> H2O + Ectoine (R06979, EC 4.2.1.108). Catalysed by L-ectoine synthase: D3H41_07000.

Isoleucine biosynthesis, pyruvate => 2-oxobutanoate (module M00535, partly present)
1) Pyruvate => (R)-2-Methylmalate. Reaction R07399.
2) (R)-2-Methylmalate => 2-Methylmaleate. (R)-2-Methylmalate <=> 2-Methylmaleate + H2O (R03896, EC 4.2.1.35). Catalysed by 3-isopropylmalate/(R)-2-methylmalate dehydratase large subunit: leuC; 3-isopropylmalate/(R)-2-methylmalate dehydratase small subunit: leuD.
3) 2-Methylmaleate => D-erythro-3-Methylmalate. 2-Methylmaleate + H2O <=> D-erythro-3-Methylmalate (R03898, EC 4.2.1.35). Catalysed by 3-isopropylmalate/(R)-2-methylmalate dehydratase large subunit: leuC; 3-isopropylmalate/(R)-2-methylmalate dehydratase small subunit: leuD.
4) D-erythro-3-Methylmalate => 2-Oxobutanoate. 2-Oxobutanoate + CO2 + NADH + H+ <=> D-erythro-3-Methylmalate + NAD+ (R00994, EC 1.1.1.85). Catalysed by 3-isopropylmalate dehydrogenase: leuB.

Further reactions
2-Oxoglutarate <=> L-Glutamate. L-Alanine + 2-Oxoglutarate <=> Pyruvate + L-Glutamate (R00258, EC 2.6.1.2). Catalysed by alanine-synthesizing transaminase: D3H41_04725.
Links 2-Oxoglutarate + L-Phenylalanine and L-Glutamate + Phenylpyruvate. L-Phenylalanine + 2-Oxoglutarate <=> Phenylpyruvate + L-Glutamate (R00694, EC 2.6.1.1). Catalysed by aspartate aminotransferase: D3H41_18130.
Links 2-Oxoglutarate + L-Tyrosine and L-Glutamate + 3-(4-Hydroxyphenyl)pyruvate. L-Tyrosine + 2-Oxoglutarate <=> 3-(4-Hydroxyphenyl)pyruvate + L-Glutamate (R00734, EC 2.6.1.1). Catalysed by aspartate aminotransferase: D3H41_18130.
2-Oxoglutarate => Succinyl-CoA. 2-Oxoglutarate + CoA + NAD+ <=> Succinyl-CoA + CO2 + NADH + H+ (R08549, EC 1.2.1.105). Catalysed by 2-oxoglutarate dehydrogenase E1 component: sucA (D3H41_04325); dihydrolipoyl dehydrogenase: lpdA (D3H41_13580), D3H41_14975; 2-oxoglutarate dehydrogenase E2 component (dihydrolipoamide succinyltransferase): D3H41_04330.
2-Oxoadipate => Glutaryl-CoA. 2-Oxoadipate + CoA + NAD+ <=> Glutaryl-CoA + CO2 + NADH + H+ (R01933, EC 1.2.1.-). Catalysed by dihydrolipoyl dehydrogenase: lpdA, D3H41_14975; 2-oxoglutarate dehydrogenase E2 component (dihydrolipoamide succinyltransferase): D3H41_04330.
Pyruvate => Acetyl-CoA. Pyruvate + CoA + NAD+ <=> Acetyl-CoA + CO2 + NADH + H+ (R00209, EC 1.2.1.104). Catalysed by pyruvate dehydrogenase E1 component: aceE (D3H41_13590); dihydrolipoyl dehydrogenase: lpdA, D3H41_14975; pyruvate dehydrogenase E2 component (dihydrolipoyllysine-residue acetyltransferase): D3H41_13585.
(S)-2-Acetolactate => (R)-Acetoin. (S)-2-Acetolactate <=> (R)-Acetoin + CO2 (R02948, EC 4.1.1.5). Catalysed by acetolactate decarboxylase: budA (D3H41_19600).
3-Methyl-2-oxobutanoic acid => 2-Methylpropanoyl-CoA. 3-Methyl-2-oxobutanoic acid + CoA + NAD+ <=> 2-Methylpropanoyl-CoA + CO2 + NADH + H+ (R01210, EC 1.2.1.25). Catalysed by 2-oxoisovalerate dehydrogenase E1 component subunit alpha: pdhA (D3H41_17345); 2-oxoisovalerate dehydrogenase E1 component subunit beta: D3H41_17340; dihydrolipoyl dehydrogenase: lpdA, D3H41_14975; 2-oxoisovalerate dehydrogenase E2 component (dihydrolipoyl transacylase): D3H41_17335.
2-Oxobutanoate <=> (S)-2-Aminobutanoate. (S)-2-Aminobutanoate + 2-Oxoglutarate <=> 2-Oxobutanoate + L-Glutamate (R10991, EC 2.6.1.42). Catalysed by branched-chain amino acid aminotransferase: ilvE.
(S)-3-Methyl-2-oxopentanoic acid => (S)-2-Methylbutanoyl-CoA. (S)-3-Methyl-2-oxopentanoic acid + CoA + NAD+ <=> (S)-2-Methylbutanoyl-CoA + CO2 + NADH + H+ (R03171, EC 1.2.1.25). Catalysed by 2-oxoisovalerate dehydrogenase E1 component subunit alpha: pdhA; 2-oxoisovalerate dehydrogenase E1 component subunit beta: D3H41_17340; dihydrolipoyl dehydrogenase: lpdA, D3H41_14975; 2-oxoisovalerate dehydrogenase E2 component (dihydrolipoyl transacylase): D3H41_17335.
Oxaloacetate <=> L-Aspartate. L-Aspartate + 2-Oxoglutarate <=> Oxaloacetate + L-Glutamate (R00355, EC 2.6.1.1). Catalysed by aspartate aminotransferase: D3H41_18130.
alpha-Isopropylmalate => (2R,3S)-3-Isopropylmalate. (2R,3S)-3-Isopropylmalate <=> alpha-Isopropylmalate (R10170, EC 4.2.1.33). Catalysed by 3-isopropylmalate/(R)-2-methylmalate dehydratase large subunit: leuC; 3-isopropylmalate/(R)-2-methylmalate dehydratase small subunit: leuD.
(2R,3S)-3-Isopropylmalate => 4-Methyl-2-oxopentanoate. (2R,3S)-3-Isopropylmalate + NAD+ <=> 4-Methyl-2-oxopentanoate + CO2 + NADH + H+ (R10052, EC 1.1.1.85). Catalysed by 3-isopropylmalate dehydrogenase: leuB.
4-Methyl-2-oxopentanoate <=> L-Leucine. L-Leucine + 2-Oxoglutarate <=> 4-Methyl-2-oxopentanoate + L-Glutamate (R01090, EC 2.6.1.42). Catalysed by branched-chain amino acid aminotransferase: ilvE.
4-Methyl-2-oxopentanoate => 3-Methylbutanoyl-CoA. 4-Methyl-2-oxopentanoate + CoA + NAD+ <=> 3-Methylbutanoyl-CoA + CO2 + NADH + H+ (R01651, EC 1.2.1.25). Catalysed by 2-oxoisovalerate dehydrogenase E1 component subunit alpha: pdhA; 2-oxoisovalerate dehydrogenase E1 component subunit beta: D3H41_17340; dihydrolipoyl dehydrogenase: lpdA, D3H41_14975; 2-oxoisovalerate dehydrogenase E2 component (dihydrolipoyl transacylase): D3H41_17335.
L-Alanine <=> Pyruvate. L-Alanine + Glyoxylate <=> Pyruvate + Glycine (R00369, EC 2.6.1.44). Catalysed by alanine-glyoxylate transaminase / serine-glyoxylate transaminase / serine-pyruvate transaminase: D3H41_14740.
2-(2'-Methylthio)ethylmalic acid <=> 3-(2'-Methylthio)ethylmalic acid (R08620, EC 4.2.1.170). Catalysed by 3-isopropylmalate/(R)-2-methylmalate dehydratase large subunit: leuC.
Links 2-Oxo-5-methylthiopentanoic acid and Homomethionine. 2-Oxo-5-methylthiopentanoic acid + L-Amino acid <=> Homomethionine + 2-Oxo acid (R08622, EC 2.6.1.-). Catalysed by branched-chain amino acid aminotransferase: ilvE.
2-(3'-Methylthio)propylmalic acid <=> 3-(3'-Methylthio)propylmalic acid (R08624, EC 4.2.1.170). Catalysed by 3-isopropylmalate/(R)-2-methylmalate dehydratase large subunit: leuC.
Links 2-Oxo-6-methylthiohexanoic acid and Dihomomethionine. 2-Oxo-6-methylthiohexanoic acid + L-Amino acid <=> Dihomomethionine + 2-Oxo acid (R08626, EC 2.6.1.-). Catalysed by branched-chain amino acid aminotransferase: ilvE.
2-(4'-Methylthio)butylmalic acid <=> 3-(4'-Methylthio)butylmalic acid (R08628, EC 4.2.1.170). Catalysed by 3-isopropylmalate/(R)-2-methylmalate dehydratase large subunit: leuC.
2-(5'-Methylthio)pentylmalic acid <=> 3-(5'-Methylthio)pentylmalic acid (R08634, EC 4.2.1.170). Catalysed by 3-isopropylmalate/(R)-2-methylmalate dehydratase large subunit: leuC.
2-(6'-Methylthio)hexylmalic acid <=> 3-(6'-Methylthio)hexylmalic acid (R08641, EC 4.2.1.170). Catalysed by 3-isopropylmalate/(R)-2-methylmalate dehydratase large subunit: leuC.
2-(7'-Methylthio)heptylmalic acid <=> 3-(7'-Methylthio)heptylmalic acid (R08645, EC 4.2.1.170). Catalysed by 3-isopropylmalate/(R)-2-methylmalate dehydratase large subunit: leuC.

Modules complete in this genome
Valine/isoleucine biosynthesis, pyruvate => valine / 2-oxobutanoate => isoleucine (M00019)
Ornithine biosynthesis, glutamate => ornithine (M00028)
Ectoine biosynthesis, aspartate => ectoine (M00033)
Citrate cycle, first carbon oxidation, oxaloacetate => 2-oxoglutarate (M00010)
Citrate cycle, second carbon oxidation, 2-oxoglutarate => oxaloacetate (M00011)
Leucine biosynthesis, 2-oxoisovalerate => 2-oxoisocaproate (M00432)
Pyruvate oxidation, pyruvate => acetyl-CoA (M00307)
